One subsystem of KBase model GCF_000215105.1, a genome-scale metabolic model of Isoptericola variabilis 225: 7 reactions and 9 genes.
The model file names no subsystems; reactions are grouped by the subsystem or pathway that their identifiers have in BiGG, VMH, KEGG or MetaCyc, so a group may be only a fragment of its pathway.

1. nitrite transport in via proton symport, reversible
   H+ [extracellular space] + Nitrite [extracellular space] <=> H+ [cytosol] + Nitrite [cytosol]
   Genes: ISOVA_RS11225

2. Cadmium-translocating P-type ATPase, EC 3.6.3.3, 3.6.3.46, 3.A.3.-.-
   H2O [cytosol] + ATP [cytosol] + Cd2+ [cytosol] => ADP [cytosol] + Phosphate [cytosol] + H+ [cytosol] + Cd2+ [extracellular space]
   Genes: ISOVA_RS14505

3. phosphate-transporting ATPase, EC 3.6.3.27, 3.A.1.7.-, 7.3.2.1
   H2O [cytosol] + ATP [cytosol] + Phosphate [extracellular space] <=> ADP [cytosol] + 2 Phosphate [cytosol] + H+ [cytosol]
   Genes: ISOVA_RS13245 and ISOVA_RS13255 and ISOVA_RS13260 and ISOVA_RS13250

4. zinc transport via ABC system, EC 3.A.1.15.-, 7.2.2.s
   H2O [cytosol] + ATP [cytosol] + Zn2+ [extracellular space] => ADP [cytosol] + Phosphate [cytosol] + Zn2+ [cytosol] + H+ [cytosol]
   Genes: ISOVA_RS09875 and ISOVA_RS09885

5. sulfate-transporting ATPase, EC 3.6.3.25
   H2O [cytosol] + ATP [cytosol] + Sulfate [extracellular space] => ADP [cytosol] + Phosphate [cytosol] + Sulfate [cytosol] + H+ [cytosol]
   Genes: ISOVA_RS14265

6. ATP phosphohydrolase (ferric-ion-transporting), EC 3.6.3.30, 7.2.2.e
   H2O [cytosol] + ATP [cytosol] + fe3 [extracellular space] => ADP [cytosol] + Phosphate [cytosol] + H+ [cytosol] + fe3 [cytosol]

7. Mercury (Hg+2) ABC transporter
   H2O [cytosol] + ATP [cytosol] + Hg2+ [cytosol] => ADP [cytosol] + Phosphate [cytosol] + H+ [cytosol] + Hg2+ [extracellular space]
   Genes: ISOVA_RS14505

Genes: ISOVA_RS11225, ISOVA_RS14505, ISOVA_RS13245, ISOVA_RS13255, ISOVA_RS13260, ISOVA_RS13250, ISOVA_RS09875, ISOVA_RS09885, ISOVA_RS14265

Subsystem: Inorganic Ion Transport and Metabolism